One subsystem of Model Exported from COBRA Toolbox (hongzhonglu/yeast_GEM_multi_omics_analysis), a genome-scale metabolic model of Saccharomyces cerevisiae S288C: 52 reactions and 1 gene.

reaction | equation | compartment | EC | gene rule | PMID
1-phosphatidyl-1D-myo-inositol (1-16:0, 2-16:1) transport, ER membrane-cell envelope | 1-phosphatidyl-1D-myo-inositol (1-16:0, 2-16:1) (s_3118) ⇌ 1-phosphatidyl-1D-myo-inositol (1-16:0, 2-16:1) (s_3323) | cytoplasm | - | - | -
1-phosphatidyl-1D-myo-inositol (1-16:1, 2-16:1) transport, ER membrane-cell envelope | 1-phosphatidyl-1D-myo-inositol (1-16:1, 2-16:1) (s_3119) ⇌ 1-phosphatidyl-1D-myo-inositol (1-16:1, 2-16:1) (s_3326) | cytoplasm | - | - | -
1-phosphatidyl-1D-myo-inositol (1-18:0, 2-16:1) transport, ER membrane-cell envelope | 1-phosphatidyl-1D-myo-inositol (1-18:0, 2-16:1) (s_3120) ⇌ 1-phosphatidyl-1D-myo-inositol (1-18:0, 2-16:1) (s_3328) | cytoplasm | - | - | -
1-phosphatidyl-1D-myo-inositol (1-18:1, 2-16:1) transport, ER membrane-cell envelope | 1-phosphatidyl-1D-myo-inositol (1-18:1, 2-16:1) (s_3121) ⇌ 1-phosphatidyl-1D-myo-inositol (1-18:1, 2-16:1) (s_3330) | cytoplasm | - | - | -
1-phosphatidyl-1D-myo-inositol (1-16:0, 2-18:1) transport, ER membrane-cell envelope | 1-phosphatidyl-1D-myo-inositol (1-16:0, 2-18:1) (s_3122) ⇌ 1-phosphatidyl-1D-myo-inositol (1-16:0, 2-18:1) (s_3332) | cytoplasm | - | - | -
1-phosphatidyl-1D-myo-inositol (1-16:1, 2-18:1) transport, ER membrane-cell envelope | 1-phosphatidyl-1D-myo-inositol (1-16:1, 2-18:1) (s_3123) ⇌ 1-phosphatidyl-1D-myo-inositol (1-16:1, 2-18:1) (s_3334) | cytoplasm | - | - | -
1-phosphatidyl-1D-myo-inositol (1-18:0, 2-18:1) transport, ER membrane-cell envelope | 1-phosphatidyl-1D-myo-inositol (1-18:0, 2-18:1) (s_3124) ⇌ 1-phosphatidyl-1D-myo-inositol (1-18:0, 2-18:1) (s_3336) | cytoplasm | - | - | -
1-phosphatidyl-1D-myo-inositol (1-18:1, 2-18:1) transport, ER membrane-cell envelope | 1-phosphatidyl-1D-myo-inositol (1-18:1, 2-18:1) (s_3125) ⇌ 1-phosphatidyl-1D-myo-inositol (1-18:1, 2-18:1) (s_3338) | cytoplasm | - | - | -
phosphatidylcholine (1-16:0, 2-16:1) transport, ER membrane-cell envelope | phosphatidylcholine (1-16:0, 2-16:1) (s_3207) ⇌ phosphatidylcholine (1-16:0, 2-16:1) (s_3448) | cytoplasm | - | - | -
phosphatidylcholine (1-16:1, 2-16:1) transport, ER membrane-cell envelope | phosphatidylcholine (1-16:1, 2-16:1) (s_3208) ⇌ phosphatidylcholine (1-16:1, 2-16:1) (s_3452) | cytoplasm | - | - | -
phosphatidylcholine (1-18:0, 2-16:1) transport, ER membrane-cell envelope | phosphatidylcholine (1-18:0, 2-16:1) (s_3209) ⇌ phosphatidylcholine (1-18:0, 2-16:1) (s_3454) | cytoplasm | - | - | -
phosphatidylcholine (1-18:1, 2-16:1) transport, ER membrane-cell envelope | phosphatidylcholine (1-18:1, 2-16:1) (s_3210) ⇌ phosphatidylcholine (1-18:1, 2-16:1) (s_3456) | cytoplasm | - | - | -
phosphatidylcholine (1-16:0, 2-18:1) transport, ER membrane-cell envelope | phosphatidylcholine (1-16:0, 2-18:1) (s_3211) ⇌ phosphatidylcholine (1-16:0, 2-18:1) (s_3458) | cytoplasm | - | - | -
phosphatidylcholine (1-16:1, 2-18:1) transport, ER membrane-cell envelope | phosphatidylcholine (1-16:1, 2-18:1) (s_3212) ⇌ phosphatidylcholine (1-16:1, 2-18:1) (s_3460) | cytoplasm | - | - | -
phosphatidylcholine (1-18:0, 2-18:1) transport, ER membrane-cell envelope | phosphatidylcholine (1-18:0, 2-18:1) (s_3213) ⇌ phosphatidylcholine (1-18:0, 2-18:1) (s_3461) | cytoplasm | - | - | -
phosphatidylcholine (1-18:1, 2-18:1) transport, ER membrane-cell envelope | phosphatidylcholine (1-18:1, 2-18:1) (s_3214) ⇌ phosphatidylcholine (1-18:1, 2-18:1) (s_3462) | cytoplasm | - | - | -
phosphatidylethanolamine (1-16:0, 2-16:1) transport, ER membrane-cell envelope | phosphatidylethanolamine (1-16:0, 2-16:1) (s_3181) ⇌ phosphatidylethanolamine (1-16:0, 2-16:1) (s_3465) | cytoplasm | - | DRS2 [YAL026C] | -
phosphatidylethanolamine (1-16:1, 2-16:1) transport, ER membrane-cell envelope | phosphatidylethanolamine (1-16:1, 2-16:1) (s_3185) ⇌ phosphatidylethanolamine (1-16:1, 2-16:1) (s_3467) | cytoplasm | - | DRS2 [YAL026C] | -
phosphatidylethanolamine (1-18:0, 2-16:1) transport, ER membrane-cell envelope | phosphatidylethanolamine (1-18:0, 2-16:1) (s_3187) ⇌ phosphatidylethanolamine (1-18:0, 2-16:1) (s_3469) | cytoplasm | - | DRS2 [YAL026C] | -
phosphatidylethanolamine (1-18:1, 2-16:1) transport, ER membrane-cell envelope | phosphatidylethanolamine (1-18:1, 2-16:1) (s_3189) ⇌ phosphatidylethanolamine (1-18:1, 2-16:1) (s_3471) | cytoplasm | - | DRS2 [YAL026C] | -
phosphatidylethanolamine (1-16:0, 2-18:1) transport, ER membrane-cell envelope | phosphatidylethanolamine (1-16:0, 2-18:1) (s_3191) ⇌ phosphatidylethanolamine (1-16:0, 2-18:1) (s_3473) | cytoplasm | - | DRS2 [YAL026C] | -
phosphatidylethanolamine (1-16:1, 2-18:1) transport, ER membrane-cell envelope | phosphatidylethanolamine (1-16:1, 2-18:1) (s_3193) ⇌ phosphatidylethanolamine (1-16:1, 2-18:1) (s_3474) | cytoplasm | - | DRS2 [YAL026C] | -
phosphatidylethanolamine (1-18:0, 2-18:1) transport, ER membrane-cell envelope | phosphatidylethanolamine (1-18:0, 2-18:1) (s_3195) ⇌ phosphatidylethanolamine (1-18:0, 2-18:1) (s_3475) | cytoplasm | - | DRS2 [YAL026C] | -
phosphatidylethanolamine (1-18:1, 2-18:1) transport, ER membrane-cell envelope | phosphatidylethanolamine (1-18:1, 2-18:1) (s_3197) ⇌ phosphatidylethanolamine (1-18:1, 2-18:1) (s_3476) | cytoplasm | - | DRS2 [YAL026C] | -
lignoceric acid transport, cell envelope-ER membrane | lignoceric acid (s_2864) ⇌ lignoceric acid (s_2869) | cytoplasm | - | - | -
cerotic acid transport, cell envelope-ER membrane | cerotic acid (s_2866) ⇌ cerotic acid (s_2870) | cytoplasm | - | - | -
phosphatidate (1-16:0, 2-16:1) transport, cell envelope-ER membrane | phosphatidate (1-16:0, 2-16:1) (s_3527) ⇌ phosphatidate (1-16:0, 2-16:1) (s_2954) | cytoplasm | - | - | -
phosphatidate (1-16:1, 2-16:1) transport, cell envelope-ER membrane | phosphatidate (1-16:1, 2-16:1) (s_3528) ⇌ phosphatidate (1-16:1, 2-16:1) (s_2956) | cytoplasm | - | - | -
phosphatidate (1-18:0, 2-16:1) transport, cell envelope-ER membrane | phosphatidate (1-18:0, 2-16:1) (s_3529) ⇌ phosphatidate (1-18:0, 2-16:1) (s_2958) | cytoplasm | - | - | -
phosphatidate (1-18:1, 2-16:1) transport, cell envelope-ER membrane | phosphatidate (1-18:1, 2-16:1) (s_3530) ⇌ phosphatidate (1-18:1, 2-16:1) (s_2960) | cytoplasm | - | - | -
phosphatidate (1-16:0, 2-18:1) transport, cell envelope-ER membrane | phosphatidate (1-16:0, 2-18:1) (s_3531) ⇌ phosphatidate (1-16:0, 2-18:1) (s_2955) | cytoplasm | - | - | -
phosphatidate (1-16:1, 2-18:1) transport, cell envelope-ER membrane | phosphatidate (1-16:1, 2-18:1) (s_3532) ⇌ phosphatidate (1-16:1, 2-18:1) (s_2957) | cytoplasm | - | - | -
phosphatidate (1-18:0, 2-18:1) transport, cell envelope-ER membrane | phosphatidate (1-18:0, 2-18:1) (s_3533) ⇌ phosphatidate (1-18:0, 2-18:1) (s_2959) | cytoplasm | - | - | -
phosphatidate (1-18:1, 2-18:1) transport, cell envelope-ER membrane | phosphatidate (1-18:1, 2-18:1) (s_3534) ⇌ phosphatidate (1-18:1, 2-18:1) (s_2961) | cytoplasm | - | - | -
1-phosphatidyl-1D-myo-inositol 4-phosphate (1-16:0, 2-16:1) transport, cell envelope-ER membrane | 1-phosphatidyl-1D-myo-inositol 4-phosphate (1-16:0, 2-16:1) (s_3325) ⇌ 1-phosphatidyl-1D-myo-inositol 4-phosphate (1-16:0, 2-16:1) (s_3584) | cytoplasm | - | - | -
1-phosphatidyl-1D-myo-inositol 4-phosphate (1-16:1, 2-16:1) transport, cell envelope-ER membrane | 1-phosphatidyl-1D-myo-inositol 4-phosphate (1-16:1, 2-16:1) (s_3327) ⇌ 1-phosphatidyl-1D-myo-inositol 4-phosphate (1-16:1, 2-16:1) (s_3585) | cytoplasm | - | - | -
1-phosphatidyl-1D-myo-inositol 4-phosphate (1-18:0, 2-16:1) transport, cell envelope-ER membrane | 1-phosphatidyl-1D-myo-inositol 4-phosphate (1-18:0, 2-16:1) (s_3329) ⇌ 1-phosphatidyl-1D-myo-inositol 4-phosphate (1-18:0, 2-16:1) (s_3586) | cytoplasm | - | - | -
1-phosphatidyl-1D-myo-inositol 4-phosphate (1-18:1, 2-16:1) transport, cell envelope-ER membrane | 1-phosphatidyl-1D-myo-inositol 4-phosphate (1-18:1, 2-16:1) (s_3331) ⇌ 1-phosphatidyl-1D-myo-inositol 4-phosphate (1-18:1, 2-16:1) (s_3587) | cytoplasm | - | - | -
1-phosphatidyl-1D-myo-inositol 4-phosphate (1-16:0, 2-18:1) transport, cell envelope-ER membrane | 1-phosphatidyl-1D-myo-inositol 4-phosphate (1-16:0, 2-18:1) (s_3333) ⇌ 1-phosphatidyl-1D-myo-inositol 4-phosphate (1-16:0, 2-18:1) (s_3588) | cytoplasm | - | - | -
1-phosphatidyl-1D-myo-inositol 4-phosphate (1-16:1, 2-18:1) transport, cell envelope-ER membrane | 1-phosphatidyl-1D-myo-inositol 4-phosphate (1-16:1, 2-18:1) (s_3335) ⇌ 1-phosphatidyl-1D-myo-inositol 4-phosphate (1-16:1, 2-18:1) (s_3589) | cytoplasm | - | - | -
1-phosphatidyl-1D-myo-inositol 4-phosphate (1-18:0, 2-18:1) transport, cell envelope-ER membrane | 1-phosphatidyl-1D-myo-inositol 4-phosphate (1-18:0, 2-18:1) (s_3337) ⇌ 1-phosphatidyl-1D-myo-inositol 4-phosphate (1-18:0, 2-18:1) (s_3590) | cytoplasm | - | - | -
1-phosphatidyl-1D-myo-inositol 4-phosphate (1-18:1, 2-18:1) transport, cell envelope-ER membrane | 1-phosphatidyl-1D-myo-inositol 4-phosphate (1-18:1, 2-18:1) (s_3339) ⇌ 1-phosphatidyl-1D-myo-inositol 4-phosphate (1-18:1, 2-18:1) (s_3591) | cytoplasm | - | - | -
1-phosphatidyl-1D-myo-inositol 4,5-bisphosphate (1-16:0, 2-16:1) transport, cell envelope-ER membrane | 1-phosphatidyl-1D-myo-inositol 4,5-bisphosphate (1-16:0, 2-16:1) (s_3408) ⇌ 1-phosphatidyl-1D-myo-inositol 4,5-bisphosphate (1-16:0, 2-16:1) (s_3608) | cytoplasm | - | - | -
1-phosphatidyl-1D-myo-inositol 4,5-bisphosphate (1-16:1, 2-16:1) transport, cell envelope-ER membrane | 1-phosphatidyl-1D-myo-inositol 4,5-bisphosphate (1-16:1, 2-16:1) (s_3409) ⇌ 1-phosphatidyl-1D-myo-inositol 4,5-bisphosphate (1-16:1, 2-16:1) (s_3609) | cytoplasm | - | - | -
1-phosphatidyl-1D-myo-inositol 4,5-bisphosphate (1-18:0, 2-16:1) transport, cell envelope-ER membrane | 1-phosphatidyl-1D-myo-inositol 4,5-bisphosphate (1-18:0, 2-16:1) (s_3410) ⇌ 1-phosphatidyl-1D-myo-inositol 4,5-bisphosphate (1-18:0, 2-16:1) (s_3610) | cytoplasm | - | - | -
1-phosphatidyl-1D-myo-inositol 4,5-bisphosphate (1-18:1, 2-16:1) transport, cell envelope-ER membrane | 1-phosphatidyl-1D-myo-inositol 4,5-bisphosphate (1-18:1, 2-16:1) (s_3411) ⇌ 1-phosphatidyl-1D-myo-inositol 4,5-bisphosphate (1-18:1, 2-16:1) (s_3611) | cytoplasm | - | - | -
1-phosphatidyl-1D-myo-inositol 4,5-bisphosphate (1-16:0, 2-18:1) transport, cell envelope-ER membrane | 1-phosphatidyl-1D-myo-inositol 4,5-bisphosphate (1-16:0, 2-18:1) (s_3412) ⇌ 1-phosphatidyl-1D-myo-inositol 4,5-bisphosphate (1-16:0, 2-18:1) (s_3612) | cytoplasm | - | - | -
1-phosphatidyl-1D-myo-inositol 4,5-bisphosphate (1-16:1, 2-18:1) transport, cell envelope-ER membrane | 1-phosphatidyl-1D-myo-inositol 4,5-bisphosphate (1-16:1, 2-18:1) (s_3413) ⇌ 1-phosphatidyl-1D-myo-inositol 4,5-bisphosphate (1-16:1, 2-18:1) (s_3613) | cytoplasm | - | - | -
1-phosphatidyl-1D-myo-inositol 4,5-bisphosphate (1-18:0, 2-18:1) transport, cell envelope-ER membrane | 1-phosphatidyl-1D-myo-inositol 4,5-bisphosphate (1-18:0, 2-18:1) (s_3414) ⇌ 1-phosphatidyl-1D-myo-inositol 4,5-bisphosphate (1-18:0, 2-18:1) (s_3614) | cytoplasm | - | - | -
1-phosphatidyl-1D-myo-inositol 4,5-bisphosphate (1-18:1, 2-18:1) transport, cell envelope-ER membrane | 1-phosphatidyl-1D-myo-inositol 4,5-bisphosphate (1-18:1, 2-18:1) (s_3415) ⇌ 1-phosphatidyl-1D-myo-inositol 4,5-bisphosphate (1-18:1, 2-18:1) (s_3615) | cytoplasm | - | - | -
zymosteryl palmitoleate transport, ER membrane-cell envelope | zymosteryl palmitoleate (s_3446) ⇌ zymosteryl palmitoleate (s_3669) | cytoplasm | - | - | -
zymosteryl oleate transport, ER membrane-cell envelope | zymosteryl oleate (s_3445) ⇌ zymosteryl oleate (s_3670) | cytoplasm | - | - | -

Subsystem: Transport [ce, erm]